Pentose and glucuronate interconversions in Lactobacillus sp. UMNPBX5
Subsystem of Lactobacillus sp. UMNPBX5 (Tjmoutinho/Lactobacillus), a genome-scale metabolic model of Lactobacillus sp. UMNPBX5. It holds 7 reactions and 15 genes.
The model file names no subsystems; reactions are grouped by the subsystem or pathway that their identifiers have in BiGG, VMH, KEGG or MetaCyc, so a group may be only a fragment of its pathway.

1. ATP:D-ribulose 5-phosphotransferase, EC 2.7.1.16, 2.7.1.47
   ATP + D-Ribulose <-> ADP + H+ + D-Ribulose5-phosphate  (cytosol)
   Genes: 2042042_._3_._peg_._1745

2. D-xylose aldose-ketose-isomerase, EC 5.3.1.5
   Xylose <-> D-Lyxulose  (cytosol)
   Genes: 2042042_._3_._peg_._1270 or 2042042_._3_._peg_._1457 or 2042042_._3_._peg_._1590 or 2042042_._3_._peg_._1687 or 2042042_._3_._peg_._921

3. UTP:alpha-D-glucose-1-phosphate uridylyltransferase, EC 2.7.7.9
   UTP + Glucose-1-phosphate <-> PPi + UDP-glucose  (cytosol)
   Genes: 2042042_._3_._peg_._494

4. L-ribulose-5-phosphate 3-epimerase, EC 5.-.-.-, 5.1.3.1, 5.1.3.22
   L-ribulose-5-phosphate <-> L-Xylulose 5-phosphate  (cytosol)
   Genes: 2042042_._3_._peg_._437

5. L-Arabitol:NADP+ 1-oxidoreductase, EC 1.1.1.21
   NADP + L-Lyxitol <-> NADPH + H+ + L-Arabinose  (cytosol)
   Genes: 2042042_._3_._peg_._1116 or 2042042_._3_._peg_._1346 or 2042042_._3_._peg_._400 or 2042042_._3_._peg_._440 or 2042042_._3_._peg_._441

6. L-Arabinose aldose-ketose-isomerase, EC 5.3.1.4
   L-Arabinose <-> L-Ribulose  (cytosol)
   Genes: 2042042_._3_._peg_._1740

7. L-xylulose 1-phosphate glycolaldehyde-lyase (glycerone-phosphate-forming), EC 4.1.2.19
   L-Xylulose 1-phosphate <-> Glycerone-phosphate + Glycolaldehyde  (cytosol)
   Genes: 2042042_._3_._peg_._670

Genes: 2042042_._3_._peg_._1745, 2042042_._3_._peg_._1740, 2042042_._3_._peg_._1270, 2042042_._3_._peg_._1457, 2042042_._3_._peg_._1590, 2042042_._3_._peg_._1687, 2042042_._3_._peg_._921, 2042042_._3_._peg_._494, 2042042_._3_._peg_._437, 2042042_._3_._peg_._1116, 2042042_._3_._peg_._1346, 2042042_._3_._peg_._400, 2042042_._3_._peg_._440, 2042042_._3_._peg_._441, 2042042_._3_._peg_._670